Cardiolipin Biosynthesis CL(a-13:0/i-12:0/i-21:0/i-20:0) (SMP0045540, PW046446)

Organism: Homo sapiens
Category: Disease

Summary
Cardiolipin (CL) is an important component of the inner mitochondrial membrane where it constitutes about 20% of the total lipid composition. It is essential for the optimal function of numerous enzymes that are involved in mitochondrial energy metabolism. (Wikipedia) Cardiolipin biosynthesis occurs mainly in the mitochondria, but there also exists an alternative synthesis route for CDP-diacylglycerol that takes place in the endoplasmic reticulum. This second route may supplement this pathway. All membrane-localized enzymes are coloured dark green in the image. First, dihydroxyacetone phosphate (or glycerone phosphate) from glycolysis is used by the cytosolic enzyme glycerol-3-phosphate dehydrogenase [NAD(+)] to synthesize sn-glycerol 3-phosphate. Second, the mitochondrial outer membrane enzyme glycerol-3-phosphate acyltransferase esterifies an acyl-group to the sn-1 position of sn-glycerol 3-phosphate to form 1-acyl-sn-glycerol 3-phosphate (lysophosphatidic acid or LPA). Third, the enzyme 1-acyl-sn-glycerol-3-phosphate acyltransferase converts LPA into phosphatidic acid (PA or 1,2-diacyl-sn-glycerol 3-phosphate) by esterifying an acyl-group to the sn-2 position of the glycerol backbone. PA is then transferred to the inner mitochondrial membrane to continue cardiolipin synthesis. Fourth, magnesium-dependent phosphatidate cytidylyltransferase catalyzes the conversion of PA into CDP-diacylglycerol. Fifth, CDP-diacylglycerol--glycerol-3-phosphate 3-phosphatidyltransferase synthesizes phosphatidylglycerophosphate (PGP). Sixth, phosphatidylglycerophosphatase and protein-tyrosine phosphatase dephosphorylates PGP to form phosphatidylglycerol (PG). Last, cardiolipin synthase catalyzes the synthesis of cardiolipin by transferring a phosphatidyl group from a second CDP-diacylglycerol to PG. It requires a divalent metal cation cofactor. Newly synthesized cardiolipins undergo remodeling, a process carried out by the enzyme tafazzin. A mutated tafazzin gene disrupts this post-synthetic remodeling and causes Barth syndrome (BTHS), an X-linked human disease (PMID: 16973164). BTHS patients seem to lack acyl specificity and consequently, many potential cardiolipin species can exist (PMID: 16226238).

Proteins
Phosphatidate cytidylyltransferase 2 (CDS2, O95674); Cardiolipin synthase (CRLS1, Q9UJA2); CDP-diacylglycerol--glycerol-3-phosphate 3-phosphatidyltransferase, mitochondrial (PGS1, Q32NB8); Glycerol-3-phosphate acyltransferase 1, mitochondrial (GPAM, Q9HCL2); Glycerol-3-phosphate dehydrogenase [NAD(+)], cytoplasmic (GPD1, P21695); Phosphatidylglycerophosphatase and protein-tyrosine phosphatase 1 (PTPMT1, Q8WUK0); 1-acyl-sn-glycerol-3-phosphate acyltransferase epsilon (AGPAT5, Q9NUQ2)

Metabolites
Anteisotridecanoyl-CoA; CDP-DG(a-13:0/i-12:0); CDP-DG(i-21:0/i-20:0); CL(a-13:0/i-12:0/i-21:0/i-20:0); Coenzyme A; Cytidine monophosphate; Cytidine triphosphate; Dihydroxyacetone phosphate; Glycerol 3-phosphate; Hydrogen Ion; Isododecanoyl-CoA; LPA(a-13:0/0:0); NAD; NADH; PA(a-13:0/i-12:0); PG(a-13:0/i-12:0); PGP(a-13:0/i-12:0); Phosphate; Pyrophosphate; Water

Reactions
1. NADH + Dihydroxyacetone phosphate + Hydrogen Ion => NAD + Glycerol 3-phosphate; enzyme: Glycerol-3-phosphate dehydrogenase [NAD(+)], cytoplasmic (GPD1)
2. Anteisotridecanoyl-CoA + Glycerol 3-phosphate => Coenzyme A + LPA(a-13:0/0:0); enzyme: Glycerol-3-phosphate acyltransferase 1, mitochondrial (GPAM)
3. Isododecanoyl-CoA + LPA(a-13:0/0:0) => Coenzyme A + PA(a-13:0/i-12:0); enzyme: 1-acyl-sn-glycerol-3-phosphate acyltransferase epsilon (AGPAT5)
4. PA(a-13:0/i-12:0) + Cytidine triphosphate => CDP-DG(a-13:0/i-12:0) + Pyrophosphate; enzyme: Phosphatidate cytidylyltransferase 2 (CDS2); EC 2.7.7.41
5. CDP-DG(a-13:0/i-12:0) + Glycerol 3-phosphate => Cytidine monophosphate + PGP(a-13:0/i-12:0); enzyme: CDP-diacylglycerol--glycerol-3-phosphate 3-phosphatidyltransferase, mitochondrial (PGS1); EC 2.7.8.5
6. Water + PGP(a-13:0/i-12:0) => PG(a-13:0/i-12:0) + Phosphate; enzyme: Phosphatidylglycerophosphatase and protein-tyrosine phosphatase 1 (PTPMT1)
7. CDP-DG(i-21:0/i-20:0) + PG(a-13:0/i-12:0) => Cytidine monophosphate + CL(a-13:0/i-12:0/i-21:0/i-20:0); enzyme: Cardiolipin synthase (CRLS1)

Linked pathways
Glycolysis via Dihydroxyacetone phosphate

References
PMID 16678169, PMID 21173190, PMID 22409430, PMID 18238778, PMID 16460752, PMID 24549054, PMID 7772607, PMID 14702039, PMID 17974005